Cardiolipin Biosynthesis CL(a-13:0/18:2(9Z,11Z)/i-15:0/i-16:0) (SMP0043493, PW044397)

Organism: Homo sapiens
Category: Disease

Summary:
Cardiolipin (CL) is an important component of the inner mitochondrial membrane where it constitutes about 20% of the total lipid composition. It is essential for the optimal function of numerous enzymes that are involved in mitochondrial energy metabolism. (Wikipedia) Cardiolipin biosynthesis occurs mainly in the mitochondria, but there also exists an alternative synthesis route for CDP-diacylglycerol that takes place in the endoplasmic reticulum. This second route may supplement this pathway. All membrane-localized enzymes are coloured dark green in the image. First, dihydroxyacetone phosphate (or glycerone phosphate) from glycolysis is used by the cytosolic enzyme glycerol-3-phosphate dehydrogenase [NAD(+)] to synthesize sn-glycerol 3-phosphate. Second, the mitochondrial outer membrane enzyme glycerol-3-phosphate acyltransferase esterifies an acyl-group to the sn-1 position of sn-glycerol 3-phosphate to form 1-acyl-sn-glycerol 3-phosphate (lysophosphatidic acid or LPA). Third, the enzyme 1-acyl-sn-glycerol-3-phosphate acyltransferase converts LPA into phosphatidic acid (PA or 1,2-diacyl-sn-glycerol 3-phosphate) by esterifying an acyl-group to the sn-2 position of the glycerol backbone. PA is then transferred to the inner mitochondrial membrane to continue cardiolipin synthesis. Fourth, magnesium-dependent phosphatidate cytidylyltransferase catalyzes the conversion of PA into CDP-diacylglycerol. Fifth, CDP-diacylglycerol--glycerol-3-phosphate 3-phosphatidyltransferase synthesizes phosphatidylglycerophosphate (PGP). Sixth, phosphatidylglycerophosphatase and protein-tyrosine phosphatase dephosphorylates PGP to form phosphatidylglycerol (PG). Last, cardiolipin synthase catalyzes the synthesis of cardiolipin by transferring a phosphatidyl group from a second CDP-diacylglycerol to PG. It requires a divalent metal cation cofactor. Newly synthesized cardiolipins undergo remodeling, a process carried out by the enzyme tafazzin. A mutated tafazzin gene disrupts this post-synthetic remodeling and causes Barth syndrome (BTHS), an X-linked human disease (PMID: 16973164). BTHS patients seem to lack acyl specificity and consequently, many potential cardiolipin species can exist (PMID: 16226238).

Proteins:
Phosphatidate cytidylyltransferase 2 (CDS2, O95674); Cardiolipin synthase (CRLS1, Q9UJA2); CDP-diacylglycerol--glycerol-3-phosphate 3-phosphatidyltransferase, mitochondrial (PGS1, Q32NB8); Glycerol-3-phosphate acyltransferase 1, mitochondrial (GPAM, Q9HCL2); Glycerol-3-phosphate dehydrogenase [NAD(+)], cytoplasmic (GPD1, P21695); Phosphatidylglycerophosphatase and protein-tyrosine phosphatase 1 (PTPMT1, Q8WUK0); 1-acyl-sn-glycerol-3-phosphate acyltransferase epsilon (AGPAT5, Q9NUQ2)

Metabolites:
(9Z,11Z)-Octadecadienoyl-CoA; Anteisotridecanoyl-CoA; CDP-DG(a-13:0/18:2(9Z,11Z)); CDP-DG(i-15:0/i-16:0); CL(a-13:0/18:2(9Z,11Z)/i-15:0/i-16:0); Coenzyme A; Cytidine monophosphate; Cytidine triphosphate; Dihydroxyacetone phosphate; Glycerol 3-phosphate; Hydrogen Ion; LPA(a-13:0/0:0); NAD; NADH; PA(a-13:0/18:2(9Z,11Z)); PG(a-13:0/18:2(9Z,11Z)); PGP(a-13:0/18:2(9Z,11Z)); Phosphate; Pyrophosphate; Water

Reactions and transport:
1. NADH + Dihydroxyacetone phosphate + Hydrogen Ion => NAD + Glycerol 3-phosphate; enzyme: Glycerol-3-phosphate dehydrogenase [NAD(+)], cytoplasmic (GPD1)
2. Anteisotridecanoyl-CoA + Glycerol 3-phosphate => Coenzyme A + LPA(a-13:0/0:0); enzyme: Glycerol-3-phosphate acyltransferase 1, mitochondrial (GPAM)
3. LPA(a-13:0/0:0) + (9Z,11Z)-Octadecadienoyl-CoA => Coenzyme A + PA(a-13:0/18:2(9Z,11Z)); enzyme: 1-acyl-sn-glycerol-3-phosphate acyltransferase epsilon (AGPAT5)
4. Cytidine triphosphate + PA(a-13:0/18:2(9Z,11Z)) => CDP-DG(a-13:0/18:2(9Z,11Z)) + Pyrophosphate; enzyme: Phosphatidate cytidylyltransferase 2 (CDS2); EC 2.7.7.41
5. CDP-DG(a-13:0/18:2(9Z,11Z)) + Glycerol 3-phosphate => Cytidine monophosphate + PGP(a-13:0/18:2(9Z,11Z)); enzyme: CDP-diacylglycerol--glycerol-3-phosphate 3-phosphatidyltransferase, mitochondrial (PGS1); EC 2.7.8.5
6. Water + PGP(a-13:0/18:2(9Z,11Z)) => PG(a-13:0/18:2(9Z,11Z)) + Phosphate; enzyme: Phosphatidylglycerophosphatase and protein-tyrosine phosphatase 1 (PTPMT1)
7. PG(a-13:0/18:2(9Z,11Z)) + CDP-DG(i-15:0/i-16:0) => Cytidine monophosphate + CL(a-13:0/18:2(9Z,11Z)/i-15:0/i-16:0); enzyme: Cardiolipin synthase (CRLS1)

Linked pathways:
Glycolysis via Dihydroxyacetone phosphate

References:
PMID 16678169, PMID 21173190, PMID 22409430, PMID 18238778, PMID 16460752, PMID 24549054, PMID 7772607, PMID 14702039, PMID 17974005